Ubiquinone and other terpenoid-quinone biosynthesis in Acinetobacter baumannii AB 1536 8
Subsystem of AGORA2 Acinetobacter baumannii AB 1536 8, a genome-scale metabolic model of Acinetobacter baumannii AB 1536 8, version 2.01. It holds 20 reactions and 8 genes.

reaction | equation | compartment | EC | gene rule | PMID
oxidoreductase | 2-Octaprenyl-3-methyl-6-methoxy-1,4-benzoquinone + Nicotinamide adenine dinucleotide phosphate - reduced + O2 -> Water + Nicotinamide adenine dinucleotide phosphate + 2-Octaprenyl-3-methyl-5-hydroxy-6-methoxy-1,4-benzoquinone | cytosol | 1.14.13.- | 1221244.3.909_16.peg | -
3-demethylubiquinone-9 3-o-methyltransferase | S-Adenosyl-L-methionine + 2-Octaprenyl-3-methyl-5-hydroxy-6-methoxy-1,4-benzoquinone <-> S-Adenosyl-L-homocysteine + Ubiquinone-8 | cytosol | 2.1.1.64 | 1221244.3.196_11.peg or 1221244.3.196_11.peg | -
S-adenosylmethione:2-demthylmenaquinone methyltransferase (menaquinone 8) | 2-Demethylmenaquinone 8 + S-Adenosyl-L-methionine <-> S-Adenosyl-L-homocysteine + proton + Menaquinone 8 | cytosol | - | 1221244.3.1221.peg | -
Chorismate pyruvate lyase | chorismate -> 4-hydroxybenzoate + Pyruvate | cytosol | 4.1.3.40 | 1221244.3.2973_1.peg | -
Hydroxybenzoate octaprenyltransferase | 4-hydroxybenzoate + all-trans-Octaprenyl diphosphate -> 3-Octaprenyl-4-hydroxybenzoate + Diphosphate | cytosol | 2.5.1.39 | 1221244.3.2972_4.peg | -
Octaprenyl-hydroxybenzoate decarboxylase | 3-Octaprenyl-4-hydroxybenzoate + proton -> 2-Octaprenylphenol + Carbon dioxide | cytosol | 4.1.1.- | 1221244.3.1224_7.peg | -
2-Octaprenylphenol hydroxylase (anaerobic) | 2-Octaprenylphenol + 2 ATP + 3 Water + Nicotinamide adenine dinucleotide -> 2-Octaprenyl-6-hydroxyphenol + 2 ADP + 3 proton + Nicotinamide adenine dinucleotide - reduced + 2 hydrogenphosphate | cytosol | - | - | -
2-octaprenyl-6-hydroxyphenol methylase | 2-Octaprenyl-6-hydroxyphenol + S-Adenosyl-L-methionine -> 2-Octaprenyl-6-methoxyphenol + S-Adenosyl-L-homocysteine + proton | cytosol | 2.1.1.222, 2.1.1.64 | 1221244.3.196_11.peg or 1221244.3.196_11.peg | -
2-octaprenyl-6-methoxyphenol hydroxylase | 2-Octaprenyl-6-methoxyphenol + O2 -> 2-Octaprenyl-6-methoxy-1,4-benzoquinone + Water | cytosol | 1.14.13.- | 1221244.3.910.peg | -
2-octaprenyl-6-methoxyphenol hydroxylase (anaerobic) | 2-Octaprenyl-6-methoxyphenol + 2 ATP + 3 Water + Nicotinamide adenine dinucleotide -> 2-Octaprenyl-6-methoxy-1,4-benzoquinol + 2 ADP + 3 proton + Nicotinamide adenine dinucleotide - reduced + 2 hydrogenphosphate | cytosol | 1.14.13.- | - | -
2-Octaprenyl-6-methoxy-benzoquinol methylase | 2-Octaprenyl-6-methoxy-1,4-benzoquinol + S-Adenosyl-L-methionine -> 2-Octaprenyl-3-methyl-6-methoxy- 1,4-benzoquinol + S-Adenosyl-L-homocysteine + proton | cytosol | 2.1.1.201 | - | -
2-Octaprenyl-3-methyl-6-methoxy-1,4-benzoquinol hydroxylase (anaerobic) | 2-Octaprenyl-3-methyl-6-methoxy- 1,4-benzoquinol + 2 ATP + 3 Water + Nicotinamide adenine dinucleotide -> 2-Octaprenyl-3-methyl-5-hydroxy-6-methoxy-1,4-benzoquinol + 2 ADP + 3 proton + Nicotinamide adenine dinucleotide - reduced + 2 hydrogenphosphate | cytosol | 1.14.13.- | - | -
3-Dimethylubiquinonol 3-methyltransferase | 2-Octaprenyl-3-methyl-5-hydroxy-6-methoxy-1,4-benzoquinol + S-Adenosyl-L-methionine -> S-Adenosyl-L-homocysteine + proton + Ubiquinol-8 | cytosol | 2.1.1.64 | - | -
2 succinyl 6 hydroxy 2 4 cyclohexadiene 1 carboxylate synthase | 2-Oxoglutarate + proton + Isochorismate <-> 2-Succinyl-6-hydroxy-2,4-cyclohexadiene-1-carboxylate + Carbon dioxide + Pyruvate | cytosol | 4.2.99.20, 2.2.1.9 | - | -
O-succinylbenzoate-CoA synthase | 2-Succinyl-6-hydroxy-2,4-cyclohexadiene-1-carboxylate -> Water + o-Succinylbenzoate | cytosol | 4.2.1.- | - | -
o-succinylbenzoate-CoA ligase | ATP + Coenzyme A + o-Succinylbenzoate -> AMP + Diphosphate + O-Succinylbenzoyl-CoA | cytosol | 6.2.1.26 | - | -
naphthoate synthase | O-Succinylbenzoyl-CoA -> Coenzyme A + 1,4-Dihydroxy-2-naphthoate | cytosol | 4.1.3.36 | - | -
1,4-dihydroxy-2-naphthoate octaprenyltransferase | 1,4-Dihydroxy-2-naphthoate + proton + all-trans-Octaprenyl diphosphate -> 2-Demethylmenaquinol 8 + Carbon dioxide + Diphosphate | cytosol | 2.5.1.74 | - | -
S-adenosylmethione:2-demthylmenaquinole methyltransferase (menaquinone 8) | 2-Demethylmenaquinol 8 + S-Adenosyl-L-methionine -> S-Adenosyl-L-homocysteine + proton + Menaquinol 8 | cytosol | 2.1.1.163 | - | -
isochorismate synthase | chorismate <-> Isochorismate | cytosol | 5.4.99.6 | B740_RS0110050 | -